Lactobacillus plantarum strain FBR6 (Tjmoutinho/Lactobacillus): Glycolysis / Gluconeogenesis
Organism: Lactiplantibacillus plantarum
21 reactions and 41 genes.
The model file names no subsystems; reactions are grouped by the subsystem or pathway that their identifiers have in BiGG, VMH, KEGG or MetaCyc, so a group may be only a fragment of its pathway.

- ATP + Oxaloacetate => ADP + CO2 + Phosphoenolpyruvate in the cytosol. ATP:oxaloacetate carboxy-lyase (transphosphorylating;phosphoenolpyruvate-forming) (EC 4.1.1.49), encoded by 1590_._198_._peg_._1582.
- Oxaloacetate + ITP <=> CO2 + Phosphoenolpyruvate + IDP in the cytosol. ITP:oxaloacetate carboxy-lyase (adding ITP; phosphoenolpyruvate-forming) (EC 4.1.1.32), encoded by 1590_._198_._peg_._396.
- ATP + Pyruvate <=> ADP + Phosphoenolpyruvate + H+ in the cytosol. ATP:pyruvate 2-O-phosphotransferase (EC 2.7.1.40), encoded by 1590_._198_._peg_._154.
- 2-Phospho-D-glycerate <=> H2O + Phosphoenolpyruvate in the cytosol. 2-phospho-D-glycerate hydro-lyase (phosphoenolpyruvate-forming) (EC 4.2.1.11), encoded by 1590_._198_._peg_._134 or 1590_._198_._peg_._2851.
- H2O + Salicin-6P => beta-D-Glucose 6-phosphate + Saligenin in the cytosol. Salicin 6-phosphate glucohydrolase (EC 3.2.1.86), encoded by (1590_._198_._peg_._1476 or 1590_._198_._peg_._1867 or 1590_._198_._peg_._1870 or 1590_._198_._peg_._1871 or 1590_._198_._peg_._2379 or 1590_._198_._peg_._2749 or 1590_._198_._peg_._3113 or 1590_._198_._peg_._873 or 1590_._198_._peg_._874) or (1590_._198_._peg_._1476 or 1590_._198_._peg_._1867 or 1590_._198_._peg_._1870 or 1590_._198_._peg_._1871 or 1590_._198_._peg_._2379 or 1590_._198_._peg_._2749 or 1590_._198_._peg_._3113 or 1590_._198_._peg_._873 or 1590_._198_._peg_._874).
- beta-D-Glucose 6-phosphate <=> D-fructose-6-phosphate in the cytosol. beta-D-Glucose 6-phosphate ketol-isomerase (EC 5.3.1.9), encoded by 1590_._198_._peg_._1444.
- ATP + beta-D-Glucose <=> ADP + H+ + beta-D-Glucose 6-phosphate in the cytosol. ATP:beta-D-glucose 6-phosphotransferase (EC 2.7.1.1, 2.7.1.2), encoded by 1590_._198_._peg_._433.
- D-glucose-6-phosphate <=> beta-D-Glucose 6-phosphate in the cytosol. alpha-D-Glucose 6-phosphate ketol-isomerase (EC 5.1.3.15, 5.3.1.9), encoded by 1590_._198_._peg_._1444.
- NAD + Phosphate + Glyceraldehyde3-phosphate <=> NADH + H+ + 1,3-Bisphospho-D-glycerate in the cytosol. D-Glyceraldehyde-3-phosphate:NAD+ oxidoreductase(phosphorylating) (EC 1.2.1.12, 1.2.1.59), encoded by 1590_._198_._peg_._2854.
- ATP + 3-Phosphoglycerate <=> ADP + 1,3-Bisphospho-D-glycerate in the cytosol. ATP:3-phospho-D-glycerate 1-phosphotransferase (EC 2.7.2.3), encoded by 1590_._198_._peg_._2853.
- Oxaloacetate + GTP => CO2 + GDP + Phosphoenolpyruvate in the cytosol. GTP:oxaloacetate carboxy-lyase (adding GTP;phosphoenolpyruvate-forming) (EC 4.1.1.32), encoded by 1590_._198_._peg_._396.
- NAD + L-Lactate <=> NADH + Pyruvate + H+ in the cytosol. (S)-Lactate:NAD+ oxidoreductase (EC 1.1.1.27), encoded by (1590_._198_._peg_._1174 or 1590_._198_._peg_._1311 or 1590_._198_._peg_._1673 or 1590_._198_._peg_._3015 or 1590_._198_._peg_._827) or (1590_._198_._peg_._1174 or 1590_._198_._peg_._1311 or 1590_._198_._peg_._1673 or 1590_._198_._peg_._3015 or 1590_._198_._peg_._827).
- Pyruvate + TPP + H+ => CO2 + 2-Hydroxyethyl-ThPP in the cytosol. pyruvate:thiamin diphosphate acetaldehydetransferase (decarboxylating) (EC 1.2.4.1, 2.2.1.6, 4.1.1.1), encoded by 1590_._198_._peg_._2286 or (1590_._198_._peg_._3173 and 1590_._198_._peg_._3174).
- Lipoamide + 2-Hydroxyethyl-ThPP <=> TPP + S-Acetyldihydrolipoamide in the cytosol. 2-(alpha-Hydroxyethyl)thiamine diphosphate:lipoamide (EC 1.2.4.1), encoded by 1590_._198_._peg_._3173 and 1590_._198_._peg_._3174.
- Acetyl-CoA + Dihydrolipoamide <=> CoA + S-Acetyldihydrolipoamide in the cytosol. acetyl-CoA:enzyme N6-(dihydrolipoyl)lysine S-acetyltransferase (EC 2.3.1.12), encoded by 1590_._198_._peg_._3172.
- Glyceraldehyde3-phosphate <=> Glycerone-phosphate in the cytosol. D-glyceraldehyde-3-phosphate aldose-ketose-isomerase (EC 5.3.1.1), encoded by 1590_._198_._peg_._2852.
- H2O + Arbutin-6P => Quinol + beta-D-Glucose 6-phosphate in the cytosol. Arbutin 6-phosphate glucohydrolase (EC 3.2.1.86), encoded by (1590_._198_._peg_._1476 or 1590_._198_._peg_._1867 or 1590_._198_._peg_._1870 or 1590_._198_._peg_._1871 or 1590_._198_._peg_._2379 or 1590_._198_._peg_._2749 or 1590_._198_._peg_._3113 or 1590_._198_._peg_._873 or 1590_._198_._peg_._874) or (1590_._198_._peg_._1476 or 1590_._198_._peg_._1867 or 1590_._198_._peg_._1870 or 1590_._198_._peg_._1871 or 1590_._198_._peg_._2379 or 1590_._198_._peg_._2749 or 1590_._198_._peg_._3113 or 1590_._198_._peg_._873 or 1590_._198_._peg_._874).
- 2-Phospho-D-glycerate <=> 3-Phosphoglycerate in the cytosol. 2-Phospho-D-glycerate 2,3-phosphomutase (EC 5.4.2.1, 5.4.2.11, 5.4.2.12), encoded by 1590_._198_._peg_._1025 or 1590_._198_._peg_._1104.
- NAD + Ethanol <=> NADH + H+ + Acetaldehyde in the cytosol. Ethanol:NAD+ oxidoreductase (EC 1.1.1.1, 1.1.1.71), encoded by (1590_._198_._peg_._1199 or 1590_._198_._peg_._1987 or 1590_._198_._peg_._3285 or 1590_._198_._peg_._355 or 1590_._198_._peg_._497) or (1590_._198_._peg_._1199 or 1590_._198_._peg_._1987 or 1590_._198_._peg_._3285 or 1590_._198_._peg_._355 or 1590_._198_._peg_._497).
- Glucose-1-phosphate <=> D-glucose-6-phosphate in the cytosol. alpha-D-Glucose 1-phosphate 1,6-phosphomutase (EC 5.4.2.2, 5.4.2.5), encoded by 1590_._198_._peg_._2875 or (1590_._198_._peg_._2037 or 1590_._198_._peg_._2069).
- D-Glucose <=> beta-D-Glucose in the cytosol. D-glucose 1-epimerase (EC 5.1.3.3), encoded by 1590_._198_._peg_._1849 or 1590_._198_._peg_._2819 or 1590_._198_._peg_._294.

Genes: 1590_._198_._peg_._1582, 1590_._198_._peg_._3173, 1590_._198_._peg_._3174, 1590_._198_._peg_._396, 1590_._198_._peg_._154, 1590_._198_._peg_._1476, 1590_._198_._peg_._1867, 1590_._198_._peg_._1870, 1590_._198_._peg_._1871, 1590_._198_._peg_._2379, 1590_._198_._peg_._2749, 1590_._198_._peg_._3113, 1590_._198_._peg_._873, 1590_._198_._peg_._874, 1590_._198_._peg_._2854, 1590_._198_._peg_._1444, 1590_._198_._peg_._1174, 1590_._198_._peg_._1311, 1590_._198_._peg_._1673, 1590_._198_._peg_._3015, 1590_._198_._peg_._827, 1590_._198_._peg_._2852, 1590_._198_._peg_._3172, 1590_._198_._peg_._433, 1590_._198_._peg_._2853, 1590_._198_._peg_._1025, 1590_._198_._peg_._1104, 1590_._198_._peg_._1199, 1590_._198_._peg_._1987, 1590_._198_._peg_._3285, 1590_._198_._peg_._355, 1590_._198_._peg_._497, 1590_._198_._peg_._2286, 1590_._198_._peg_._134, 1590_._198_._peg_._2851, 1590_._198_._peg_._2875, 1590_._198_._peg_._2037, 1590_._198_._peg_._2069, 1590_._198_._peg_._1849, 1590_._198_._peg_._2819, 1590_._198_._peg_._294